One subsystem of SGB_006 (petemeng/metagenomics-best-practices), a genome-scale metabolic model of an organism or community that the file does not name: 29 reactions and 23 genes.

reaction | equation | compartment | EC | gene rule | PMID
(S)-malate:NAD+ oxidoreductase | NAD + L-Malate <=> H+ + NADH + Oxaloacetate | cytosol | 1.1.1.37 | SGB_006__k141_56381_1 | -
acetyl-CoA:oxaloacetate C-acetyltransferase (thioester-hydrolysing) | H2O + Acetyl-CoA + Oxaloacetate => H+ + CoA + Citrate | cytosol | 2.3.3.3, 2.3.3.16, 2.3.3.1 | SGB_006__k141_11221_2 or SGB_006__k141_8502_3 | -
citrate hydroxymutase | Citrate <=> Isocitrate | cytosol | 4.2.1.3 | SGB_006__k141_23660_2 | -
Isocitrate:NADP+ oxidoreductase (decarboxylating) | NADP + Isocitrate => CO2 + NADPH + 2-Oxoglutarate | cytosol | 1.1.1.42 | SGB_006__k141_14919_2 or SGB_006__k141_4345_6 | -
2-Oxoglutarate carboxy-lyase | H+ + 2-Oxoglutarate => CO2 + 4-Oxobutanoate | cytosol | 4.1.1.71 | SGB_006__k141_50202_1 | -
Succinate-semialdehyde:NADP+ oxidoreductase | H2O + NADP + 4-Oxobutanoate => 2 H+ + NADPH + Succinate | cytosol | 1.2.1.16 | SGB_006__k141_14579_1 or SGB_006__k141_37182_3 or SGB_006__k141_39141_5 or SGB_006__k141_42288_2 or SGB_006__k141_51712_1 or SGB_006__k141_51712_3 | -
fumarate reductase complex (i.e. FRD, involved in anaerobic respiration, repressed in aerobic respiration) | Succinate + Ubiquinone-8 => Fumarate + Ubiquinol-8 | cytosol | 1.3.5.1 | SGB_006__k141_1187_10 or SGB_006__k141_39659_10 or SGB_006__k141_39659_9 or SGB_006__k141_45674_4 or SGB_006__k141_49845_2 or SGB_006__k141_54626_13 or SGB_006__k141_8502_6 | -
(S)-malate hydro-lyase (fumarate-forming) | L-Malate <=> H2O + Fumarate | cytosol | 4.2.1.2 | SGB_006__k141_39659_13 or SGB_006__k141_5049_6 or SGB_006__k141_6402_3 | -
fumarate reductase | Fumarate + Menaquinol 8 => Succinate + Menaquinone 8 | cytosol | 1.3.5.1 | SGB_006__k141_1187_10 or SGB_006__k141_39659_10 or SGB_006__k141_39659_9 or SGB_006__k141_45674_4 or SGB_006__k141_49845_2 or SGB_006__k141_54626_13 or SGB_006__k141_8502_6 | -
Succinic dehydrogenase | Succinate + Ubiquinone-6 => Fumarate + Ubiquinol-6 | cytosol | 1.3.5.1 | SGB_006__k141_1187_10 or SGB_006__k141_39659_10 or SGB_006__k141_39659_9 or SGB_006__k141_45674_4 or SGB_006__k141_49845_2 or SGB_006__k141_54626_13 or SGB_006__k141_8502_6 | -
fumarate reductase | Fumarate + 2-Demethylmenaquinol 8 => Succinate + 2-Demethylmenaquinone 8 | cytosol | 1.3.5.1 | SGB_006__k141_1187_10 or SGB_006__k141_39659_10 or SGB_006__k141_39659_9 or SGB_006__k141_45674_4 or SGB_006__k141_49845_2 or SGB_006__k141_54626_13 or SGB_006__k141_8502_6 | -
succinate dehydrogenase (menaquinol 7:0 proton) | Fumarate [cytosol] + mql7 [extracellular space] <=> Succinate [cytosol] + Menaquinone 7 [extracellular space] | several | 1.3.5.1 | SGB_006__k141_1187_10 or SGB_006__k141_39659_10 or SGB_006__k141_39659_9 or SGB_006__k141_45674_4 or SGB_006__k141_49845_2 or SGB_006__k141_54626_13 or SGB_006__k141_8502_6 | -
fumarate reductase | Fumarate + Menaquinol6 => Succinate + Menaquinone6 | cytosol | 1.3.5.1 | SGB_006__k141_1187_10 or SGB_006__k141_39659_10 or SGB_006__k141_39659_9 or SGB_006__k141_45674_4 or SGB_006__k141_49845_2 or SGB_006__k141_54626_13 or SGB_006__k141_8502_6 | -
succinate dehydrogenase (methylmenaquinol 7: 0proton) | Fumarate [cytosol] + methymenaquinol 7 [extracellular space] => Succinate [cytosol] + methylmenaquinone 7 [extracellular space] | several | 1.3.5.1 | SGB_006__k141_1187_10 or SGB_006__k141_39659_10 or SGB_006__k141_39659_9 or SGB_006__k141_45674_4 or SGB_006__k141_49845_2 or SGB_006__k141_54626_13 or SGB_006__k141_8502_6 | -
menaquinone biosynthesis protein-related | H+ + 2-Oxoglutarate + Isochorismate => CO2 + Pyruvate + SHCHC | cytosol | 2.2.1.9 | SGB_006__k141_50202_1 | -
Isocitrate:NADP+ oxidoreductase (decarboxylating) | NADP + Isocitrate <=> H+ + NADPH + Oxalosuccinate | cytosol | 1.1.1.42 | SGB_006__k141_14919_2 or SGB_006__k141_4345_6 | -
oxalosuccinate carboxy-lyase (2-oxoglutarate-forming) | H+ + Oxalosuccinate => CO2 + 2-Oxoglutarate | cytosol | 1.1.1.42 | SGB_006__k141_14919_2 or SGB_006__k141_4345_6 | -
Isocitrate:NADP+ oxidoreductase | NADP + D-threo-Isocitric acid <=> H+ + NADPH + Oxalosuccinate | cytosol | 1.1.1.42 | SGB_006__k141_14919_2 or SGB_006__k141_4345_6 | -
Isocitrate:NADP+ oxidoreductase | NADP + D-erythro-Isocitric acid <=> H+ + NADPH + Oxalosuccinate | cytosol | 1.1.1.42 | SGB_006__k141_14919_2 or SGB_006__k141_4345_6 | -
isocitrate hydro-lyase (cis-aconitate-forming) | Isocitrate <=> H2O + cis-Aconitate | cytosol | 4.2.1.3 | SGB_006__k141_23660_2 | -
citrate hydro-lyase (cis-aconitate-forming) | Citrate <=> H2O + cis-Aconitate | cytosol | 4.2.1.3 | SGB_006__k141_23660_2 | -
isocitrate hydro-lyase (cis-aconitate-forming) | D-threo-Isocitric acid <=> H2O + cis-Aconitate | cytosol | 4.2.1.3 | SGB_006__k141_23660_2 | -
isocitrate hydro-lyase (cis-aconitate-forming) | D-erythro-Isocitric acid <=> H2O + cis-Aconitate | cytosol | 4.2.1.3 | SGB_006__k141_23660_2 | -
citrate hydroxymutase | Citrate <=> D-threo-Isocitric acid | cytosol | 4.2.1.3 | SGB_006__k141_23660_2 | -
Isocitrate:NADP+ oxidoreductase (decarboxylating) | NADP + D-threo-Isocitric acid => CO2 + NADPH + 2-Oxoglutarate | cytosol | 1.1.1.42 | SGB_006__k141_14919_2 or SGB_006__k141_4345_6 | -
citrate hydroxymutase | Citrate <=> D-erythro-Isocitric acid | cytosol | 4.2.1.3 | SGB_006__k141_23660_2 | -
Isocitrate:NADP+ oxidoreductase (decarboxylating) | NADP + D-erythro-Isocitric acid => CO2 + NADPH + 2-Oxoglutarate | cytosol | 1.1.1.42 | SGB_006__k141_14919_2 or SGB_006__k141_4345_6 | -
alpha-ketoglutarate decarboxylase | CO2 + Succinatesemialdehyde-thiamindiphosphateanion => H+ + TPP + 2-Oxoglutarate | cytosol | 4.1.1.71 | SGB_006__k141_50202_1 | -
3-(3,5-Diiodo-4-hydroxyphenyl)lactate:NAD+ oxidoreductase | NAD + 3-(3,5-Diiodo-4-hydroxyphenyl)lactate <=> H+ + NADH + 3,5-Diiodo-4-hydroxyphenylpyruvate | cytosol | 1.1.1.37 | SGB_006__k141_56381_1 | -

Genes: SGB_006__k141_14919_2, SGB_006__k141_4345_6, SGB_006__k141_50202_1, SGB_006__k141_56381_1, SGB_006__k141_11221_2, SGB_006__k141_8502_3, SGB_006__k141_14579_1, SGB_006__k141_37182_3, SGB_006__k141_39141_5, SGB_006__k141_42288_2, SGB_006__k141_51712_1, SGB_006__k141_51712_3, SGB_006__k141_39659_13, SGB_006__k141_5049_6, SGB_006__k141_6402_3, SGB_006__k141_23660_2, SGB_006__k141_1187_10, SGB_006__k141_39659_10, SGB_006__k141_39659_9, SGB_006__k141_45674_4, SGB_006__k141_49845_2, SGB_006__k141_54626_13, SGB_006__k141_8502_6

Subsystem: TCA cycle IV (2-oxoglutarate decarboxylase)